A KEGG organism pathway
Organism: Streptomyces sp. CA-256286 (Prokaryotes > Bacteria > Actinomycetota > Streptomyces)
Derived from the reference map by orthology, which does not show that the pathway is active here.
Only part of this genome's gene assignments is listed here.

## Reactions
  Malonyl-CoA => 3,5,7,9,11,13,15-Heptaoxo-hexadecanoyl-[acp]. 8 Malonyl-CoA + Acyl-carrier protein <=> 3,5,7,9,11,13,15-Heptaoxo-hexadecanoyl-[acp] + 8 CO2 + 8 CoA (R09258, EC 2.3.1.-). Catalysed by minimal PKS acyl carrier protein: JHY03_38000.
  3,5,7,9,11,13,15-Heptaoxo-hexadecanoyl-[acp] <=> 7,9,12-Octaketide intermediate 1 (R09259). Catalysed by minimal PKS acyl carrier protein: JHY03_38000.
  7,9,12-Octaketide intermediate 1 => 7,9,12-Octaketide intermediate 2. 7,9,12-Octaketide intermediate 1 + NADPH + H+ <=> 7,9,12-Octaketide intermediate 2 + NADP+ (R09262, EC 1.1.1.-). Catalysed by ketoreductase: JHY03_38010.
  Malonamoyl-[acyl-carrier protein] + Malonyl-CoA => 18-Carbamoyl-3,5,7,9,11,13,15,17-octaoxooctadecanoyl-[acp]. Malonamoyl-[acyl-carrier protein] + 8 Malonyl-CoA <=> 18-Carbamoyl-3,5,7,9,11,13,15,17-octaoxooctadecanoyl-[acp] + 8 CO2 + 8 CoA (R11516, EC 2.3.1.260). Catalysed by minimal PKS acyl carrier protein: JHY03_38000.
  18-Carbamoyl-3,5,7,9,11,13,15,17-octaoxooctadecanoyl-[acp] => C-9 Reduced nonaketamide. 18-Carbamoyl-3,5,7,9,11,13,15,17-octaoxooctadecanoyl-[acp] + NADPH + H+ <=> C-9 Reduced nonaketamide + NADP+ (R06642, EC 1.1.1.-). Catalysed by ketoreductase: JHY03_38010.
  Malonyl-CoA => 3,5,7,9,11,13,15,17,19-Nonaoxo-eicosanoyl-[acp]. 10 Malonyl-CoA + Acyl-carrier protein <=> 3,5,7,9,11,13,15,17,19-Nonaoxo-eicosanoyl-[acp] + 10 CO2 + 10 CoA (R06643, EC 2.3.1.235, 2.3.1.-). Catalysed by minimal PKS acyl carrier protein: JHY03_38000.
  7,9,12-Decaketide intermediate 1 => 7,9,12-Decaketide intermediate 2. 7,9,12-Decaketide intermediate 1 + NADPH + H+ <=> 7,9,12-Decaketide intermediate 2 + NADP+ (R09263, EC 1.1.1.-). Catalysed by ketoreductase: JHY03_38010.
  Acetyl-CoA + Malonyl-CoA => 3,5,7,9,11,13,15-Heptaoxo-hexadecanoyl-[acp]. Acetyl-CoA + 7 Malonyl-CoA + Acyl-carrier protein <=> 3,5,7,9,11,13,15-Heptaoxo-hexadecanoyl-[acp] + 7 CO2 + 7 CoA (R06635, EC 2.3.1.-). Catalysed by minimal PKS acyl carrier protein: JHY03_38000.
  Butanoyl-CoA + Malonyl-CoA => 3,5,7,9,11,13,15-Heptaoxo-octadecanoyl-[acp]. Butanoyl-CoA + 7 Malonyl-CoA + Acyl-carrier protein <=> 3,5,7,9,11,13,15-Heptaoxo-octadecanoyl-[acp] + 7 CO2 + 7 CoA (R06637, EC 2.3.1.-). Catalysed by minimal PKS acyl carrier protein: JHY03_38000.
  Malonyl-CoA + Propanoyl-CoA => 3,5,7,9,11,13,15,17,19-Nonaoxo-henicosanoyl-[acp]. Propanoyl-CoA + 9 Malonyl-CoA + Acyl-carrier protein <=> 3,5,7,9,11,13,15,17,19-Nonaoxo-henicosanoyl-[acp] + 9 CO2 + 9 CoA (R06644, EC 2.3.1.-). Catalysed by minimal PKS acyl carrier protein: JHY03_38000.
  Links 7,9,12-Decaketide intermediate 4 and 7,9,12-Decaketide intermediate 5. 7,9,12-Decaketide intermediate 4 + NADPH + H+ <=> 7,9,12-Decaketide intermediate 5 + NADP+ (R09264, EC 1.1.1.-). Catalysed by ketoreductase: JHY03_38010.
  Butanoyl-CoA + Malonyl-CoA => 3,5,7,9,11,13,15,17,19-Nonaoxo-docosanoyl-[acp]. Butanoyl-CoA + 9 Malonyl-CoA + Acyl-carrier protein <=> 3,5,7,9,11,13,15,17,19-Nonaoxo-docosanoyl-[acp] + 9 CO2 + 9 CoA (R06645, EC 2.3.1.-). Catalysed by minimal PKS acyl carrier protein: JHY03_38000.

The pathway described above: Biosynthesis of type II polyketide backbone - Streptomyces sp. CA-256286
KEGG pathway stcz01056
Class: Metabolism > Metabolism of terpenoids and polyketides
